A KEGG organism pathway
Organism: Rhodoluna lacicola (Prokaryotes > Bacteria > Actinomycetota > Rhodoluna) (part 1 of 2)
The steps and any description are KEGG's general ones. This genome's genes are matched to them by orthology.

Reaction sequence 1:
1. Pyruvate <=> (S)-2-Acetolactate. (S)-2-Acetolactate + CO2 <=> 2 Pyruvate (R00226, EC 2.2.1.6). Catalysed by acetolactate synthase I/II/III large subunit: Rhola_00010830; acetolactate synthase I/III small subunit: Rhola_00010820.
2. (S)-2-Acetolactate <=> 3-Hydroxy-3-methyl-2-oxobutanoic acid (R05071, EC 1.1.1.86). Catalysed by ketol-acid reductoisomerase: Rhola_00010810.
3. 3-Hydroxy-3-methyl-2-oxobutanoic acid <=> (R)-2,3-Dihydroxy-3-methylbutanoate. (R)-2,3-Dihydroxy-3-methylbutanoate + NADP+ <=> 3-Hydroxy-3-methyl-2-oxobutanoic acid + NADPH + H+ (R04440, EC 1.1.1.86). Catalysed by ketol-acid reductoisomerase: Rhola_00010810.
* Alternative to steps 2-3: (S)-2-Acetolactate => (R)-2,3-Dihydroxy-3-methylbutanoate. (R)-2,3-Dihydroxy-3-methylbutanoate + NADP+ <=> (S)-2-Acetolactate + NADPH + H+ (R04439, EC 1.1.1.86). Catalysed by ketol-acid reductoisomerase: Rhola_00010810.
4. (R)-2,3-Dihydroxy-3-methylbutanoate <=> 3-Methyl-2-oxobutanoic acid. (R)-2,3-Dihydroxy-3-methylbutanoate <=> 3-Methyl-2-oxobutanoic acid + H2O (R04441, EC 4.2.1.9). Catalysed by dihydroxy-acid dehydratase: Rhola_00010840.
5. 3-Methyl-2-oxobutanoic acid <=> L-Valine. L-Valine + 2-Oxoglutarate <=> 3-Methyl-2-oxobutanoic acid + L-Glutamate (R01214, EC 2.6.1.42). Catalysed by branched-chain amino acid aminotransferase: Rhola_00010760.
6. New starting compound: 2-Oxobutanoate <=> (S)-2-Aceto-2-hydroxybutanoate. Pyruvate + 2-Oxobutanoate <=> (S)-2-Aceto-2-hydroxybutanoate + CO2 (R08648, EC 2.2.1.6). Catalysed by acetolactate synthase I/II/III large subunit: Rhola_00010830; acetolactate synthase I/III small subunit: Rhola_00010820.
7. (S)-2-Aceto-2-hydroxybutanoate <=> (R)-3-Hydroxy-3-methyl-2-oxopentanoate (R05069, EC 1.1.1.86). Catalysed by ketol-acid reductoisomerase: Rhola_00010810.
8. (R)-3-Hydroxy-3-methyl-2-oxopentanoate <=> (R)-2,3-Dihydroxy-3-methylpentanoate. (R)-2,3-Dihydroxy-3-methylpentanoate + NADP+ <=> (R)-3-Hydroxy-3-methyl-2-oxopentanoate + NADPH + H+ (R05068, EC 1.1.1.86). Catalysed by ketol-acid reductoisomerase: Rhola_00010810.
9. (R)-2,3-Dihydroxy-3-methylpentanoate <=> (S)-3-Methyl-2-oxopentanoic acid. (R)-2,3-Dihydroxy-3-methylpentanoate <=> (S)-3-Methyl-2-oxopentanoic acid + H2O (R05070, EC 4.2.1.9). Catalysed by dihydroxy-acid dehydratase: Rhola_00010840.
10. (S)-3-Methyl-2-oxopentanoic acid <=> L-Isoleucine. L-Isoleucine + 2-Oxoglutarate <=> (S)-3-Methyl-2-oxopentanoic acid + L-Glutamate (R02199, EC 2.6.1.42). Catalysed by branched-chain amino acid aminotransferase: Rhola_00010760.

Reaction sequence 2:
1. 5-Phospho-alpha-D-ribose 1-diphosphate <=> 1-(5-Phospho-D-ribosyl)-ATP. 1-(5-Phospho-D-ribosyl)-ATP + Diphosphate <=> ATP + 5-Phospho-alpha-D-ribose 1-diphosphate (R01071, EC 2.4.2.17). Catalysed by ATP phosphoribosyltransferase: Rhola_00007520.
2. 1-(5-Phospho-D-ribosyl)-ATP <=> Phosphoribosyl-AMP. 1-(5-Phospho-D-ribosyl)-ATP + H2O <=> Phosphoribosyl-AMP + Diphosphate (R04035, EC 3.6.1.31). Catalysed by phosphoribosyl-ATP pyrophosphohydrolase: Rhola_00007510.
3. Phosphoribosyl-AMP <=> 5-(5-Phospho-D-ribosylaminoformimino)-1-(5-phosphoribosyl)-imidazole-4-carboxamide. Phosphoribosyl-AMP + H2O <=> 5-(5-Phospho-D-ribosylaminoformimino)-1-(5-phosphoribosyl)-imidazole-4-carboxamide (R04037, EC 3.5.4.19). Catalysed by phosphoribosyl-AMP cyclohydrolase: Rhola_00007540.
4. 5-(5-Phospho-D-ribosylaminoformimino)-1-(5-phosphoribosyl)-imidazole-4-carboxamide <=> N-(5'-Phospho-D-1'-ribulosylformimino)-5-amino-1-(5''-phospho-D-ribosyl)-4-imidazolecarboxamide (R04640, EC 5.3.1.16). Catalysed by phosphoribosyl isomerase A: Rhola_00004890.
5. N-(5'-Phospho-D-1'-ribulosylformimino)-5-amino-1-(5''-phospho-D-ribosyl)-4-imidazolecarboxamide <=> D-erythro-1-(Imidazol-4-yl)glycerol 3-phosphate. N-(5'-Phospho-D-1'-ribulosylformimino)-5-amino-1-(5''-phospho-D-ribosyl)-4-imidazolecarboxamide + L-Glutamine <=> D-erythro-1-(Imidazol-4-yl)glycerol 3-phosphate + 1-(5'-Phosphoribosyl)-5-amino-4-imidazolecarboxamide + L-Glutamate (R04558, EC 4.3.2.10). Catalysed by imidazole glycerol-phosphate synthase subunit HisF: Rhola_00007530; imidazole glycerol-phosphate synthase subunit HisH: Rhola_00004880.
6. D-erythro-1-(Imidazol-4-yl)glycerol 3-phosphate <=> 3-(Imidazol-4-yl)-2-oxopropyl phosphate. D-erythro-1-(Imidazol-4-yl)glycerol 3-phosphate <=> 3-(Imidazol-4-yl)-2-oxopropyl phosphate + H2O (R03457, EC 4.2.1.19). Catalysed by imidazoleglycerol-phosphate dehydratase: Rhola_00004870.
7. 3-(Imidazol-4-yl)-2-oxopropyl phosphate <=> L-Histidinol phosphate. L-Histidinol phosphate + 2-Oxoglutarate <=> 3-(Imidazol-4-yl)-2-oxopropyl phosphate + L-Glutamate (R03243, EC 2.6.1.9). Catalysed by histidinol-phosphate aminotransferase: Rhola_00004860.
8. L-Histidinol phosphate <=> L-Histidinol. L-Histidinol phosphate + H2O <=> L-Histidinol + Orthophosphate (R03013, EC 3.1.3.15). Catalysed by histidinol-phosphatase: Rhola_00009590.
9. L-Histidinol <=> L-Histidinal. L-Histidinol + NAD+ <=> L-Histidinal + NADH + H+ (R03012, EC 1.1.1.23). Catalysed by histidinol dehydrogenase: Rhola_00008470.
10. L-Histidinal <=> L-Histidine. L-Histidinal + H2O + NAD+ <=> L-Histidine + NADH + H+ (R01163, EC 1.1.1.23). Catalysed by histidinol dehydrogenase: Rhola_00008470.

Reaction sequence 3:
1. L-Aspartate <=> 4-Phospho-L-aspartate. ATP + L-Aspartate <=> ADP + 4-Phospho-L-aspartate (R00480, EC 2.7.2.4). Catalysed by aspartate kinase: Rhola_00003130.
2. 4-Phospho-L-aspartate <=> L-Aspartate 4-semialdehyde. L-Aspartate 4-semialdehyde + Orthophosphate + NADP+ <=> 4-Phospho-L-aspartate + NADPH + H+ (R02291, EC 1.2.1.11). Catalysed by aspartate-semialdehyde dehydrogenase: Rhola_00003140.
3. L-Aspartate 4-semialdehyde <=> L-Homoserine. L-Homoserine + NAD+ <=> L-Aspartate 4-semialdehyde + NADH + H+ (R01773, EC 1.1.1.3). Catalysed by homoserine dehydrogenase: Rhola_00004110. Alternatively: L-Homoserine + NADP+ <=> L-Aspartate 4-semialdehyde + NADPH + H+ (R01775, EC 1.1.1.3). Catalysed by homoserine dehydrogenase: Rhola_00004110.
4. L-Homoserine <=> O-Phospho-L-homoserine. ATP + L-Homoserine <=> ADP + O-Phospho-L-homoserine (R01771, EC 2.7.1.39). Catalysed by homoserine kinase: Rhola_00004130.
5. O-Phospho-L-homoserine <=> L-Threonine. O-Phospho-L-homoserine + H2O <=> L-Threonine + Orthophosphate (R01466, EC 4.2.3.1). Catalysed by threonine synthase: Rhola_00004120.

Reaction sequence 4:
1. 3-Methyl-2-oxobutanoic acid + Acetyl-CoA <=> alpha-Isopropylmalate. alpha-Isopropylmalate + CoA <=> Acetyl-CoA + 3-Methyl-2-oxobutanoic acid + H2O (R01213, EC 2.3.3.13). Catalysed by 2-isopropylmalate synthase: Rhola_00006240.
2. alpha-Isopropylmalate <=> (2R,3S)-3-Isopropylmalate. alpha-Isopropylmalate <=> 2-Isopropylmaleate + H2O (R03968, EC 4.2.1.33). Catalysed by 3-isopropylmalate/(R)-2-methylmalate dehydratase large subunit: Rhola_00010660; 3-isopropylmalate/(R)-2-methylmalate dehydratase small subunit: Rhola_00010650. Then: (2R,3S)-3-Isopropylmalate <=> 2-Isopropylmaleate + H2O (R04001, EC 4.2.1.33). Catalysed by 3-isopropylmalate/(R)-2-methylmalate dehydratase large subunit: Rhola_00010660; 3-isopropylmalate/(R)-2-methylmalate dehydratase small subunit: Rhola_00010650.
3. (2R,3S)-3-Isopropylmalate => 4-Methyl-2-oxopentanoate. (2R,3S)-3-Isopropylmalate + NAD+ <=> (2S)-2-Isopropyl-3-oxosuccinate + NADH + H+ (R04426, EC 1.1.1.85). Catalysed by 3-isopropylmalate dehydrogenase: Rhola_00010770. Then: 4-Methyl-2-oxopentanoate + CO2 <=> (2S)-2-Isopropyl-3-oxosuccinate (R01652). Non-enzymatic.

Reaction sequence 5:
1. D-Glucose 1-phosphate <=> dTDP-glucose. dTTP + D-Glucose 1-phosphate <=> Diphosphate + dTDP-glucose (R02328, EC 2.7.7.24). Catalysed by glucose-1-phosphate thymidylyltransferase: Rhola_00000190.
2. dTDP-glucose <=> dTDP-4-oxo-6-deoxy-D-glucose. dTDP-glucose <=> dTDP-4-oxo-6-deoxy-D-glucose + H2O (R06513, EC 4.2.1.46). Catalysed by dTDP-glucose 4,6-dehydratase: Rhola_00000200.
3. dTDP-4-oxo-6-deoxy-D-glucose <=> dTDP-4-dehydro-beta-L-rhamnose (R06514, EC 5.1.3.13). Catalysed by dTDP-4-dehydrorhamnose 3,5-epimerase: Rhola_00000170.
4. dTDP-4-dehydro-beta-L-rhamnose <=> dTDP-L-rhamnose. dTDP-L-rhamnose + NADP+ <=> dTDP-4-dehydro-beta-L-rhamnose + NADPH + H+ (R02777, EC 1.1.1.133). Catalysed by dTDP-4-dehydrorhamnose reductase: Rhola_00000180, Rhola_00013390.

Reaction sequence 6:
1. L-Serine <=> O-Acetyl-L-serine. L-Serine + Acetyl-CoA <=> O-Acetyl-L-serine + CoA (R00586, EC 2.3.1.30). Catalysed by serine O-acetyltransferase: Rhola_00009720.
2. O-Acetyl-L-serine + Hydrogen sulfide <=> L-Cysteine. O-Acetyl-L-serine + Hydrogen sulfide <=> L-Cysteine + Acetate (R00897, EC 2.5.1.47). Catalysed by cysteine synthase: Rhola_00009710.

Reaction sequence 7 (genes listed for only part of it):
1. GTP <=> 2,5-Diamino-6-(5-phospho-D-ribosylamino)pyrimidin-4(3H)-one. GTP + 4 H2O <=> Formate + 2,5-Diamino-6-(5-phospho-D-ribosylamino)pyrimidin-4(3H)-one + 2 Orthophosphate (R00425, EC 3.5.4.25). Catalysed by 3,4-dihydroxy 2-butanone 4-phosphate synthase / GTP cyclohydrolase II: Rhola_00011620.
2. 2,5-Diamino-6-(5-phospho-D-ribosylamino)pyrimidin-4(3H)-one <=> 5-Amino-6-(5'-phosphoribosylamino)uracil. 2,5-Diamino-6-(5-phospho-D-ribosylamino)pyrimidin-4(3H)-one + H2O <=> 5-Amino-6-(5'-phosphoribosylamino)uracil + Ammonia (R03459, EC 3.5.4.26). Catalysed by diaminohydroxyphosphoribosylaminopyrimidine deaminase / 5-amino-6-(5-phosphoribosylamino)uracil reductase: Rhola_00011600.
3. 5-Amino-6-(5'-phosphoribosylamino)uracil <=> 5-Amino-6-(5'-phospho-D-ribitylamino)uracil. 5-Amino-6-(5'-phospho-D-ribitylamino)uracil + NADP+ <=> 5-Amino-6-(5'-phosphoribosylamino)uracil + NADPH + H+ (R03458, EC 1.1.1.193). Catalysed by diaminohydroxyphosphoribosylaminopyrimidine deaminase / 5-amino-6-(5-phosphoribosylamino)uracil reductase: Rhola_00011600.
4. 5-Amino-6-(5'-phospho-D-ribitylamino)uracil <=> 5-Amino-6-(1-D-ribitylamino)uracil. Reaction R07280. No gene is listed for this step.
5. New starting compound: D-Ribulose 5-phosphate <=> L-3,4-Dihydroxybutan-2-one 4-phosphate. D-Ribulose 5-phosphate <=> L-3,4-Dihydroxybutan-2-one 4-phosphate + Formate (R07281, EC 4.1.99.12). Catalysed by 3,4-dihydroxy 2-butanone 4-phosphate synthase / GTP cyclohydrolase II: Rhola_00011620.
6. 5-Amino-6-(1-D-ribitylamino)uracil + L-3,4-Dihydroxybutan-2-one 4-phosphate <=> 6,7-Dimethyl-8-(D-ribityl)lumazine. 5-Amino-6-(1-D-ribitylamino)uracil + L-3,4-Dihydroxybutan-2-one 4-phosphate <=> 6,7-Dimethyl-8-(D-ribityl)lumazine + 2 H2O + Orthophosphate (R04457, EC 2.5.1.78). Catalysed by 6,7-dimethyl-8-ribityllumazine synthase: Rhola_00011630.
7. 6,7-Dimethyl-8-(D-ribityl)lumazine <=> Riboflavin. 2 6,7-Dimethyl-8-(D-ribityl)lumazine <=> Riboflavin + 5-Amino-6-(1-D-ribitylamino)uracil (R00066, EC 2.5.1.9). Catalysed by riboflavin synthase: Rhola_00011610.
8. Riboflavin <=> FMN. ATP + Riboflavin <=> ADP + FMN (R00549, EC 2.7.1.26). Catalysed by riboflavin kinase / FMN adenylyltransferase: Rhola_00004580.
9. FMN <=> FAD. ATP + FMN <=> Diphosphate + FAD (R00161, EC 2.7.7.2). Catalysed by riboflavin kinase / FMN adenylyltransferase: Rhola_00004580.

Reaction sequence 8 (genes listed for only part of it):
1. L-Glutamate <=> L-Glutamyl-tRNA(Glu). tRNA(Glu) + L-Glutamate + ATP <=> L-Glutamyl-tRNA(Glu) + Diphosphate + AMP (R05578, EC 6.1.1.17). Catalysed by glutamyl-tRNA synthetase: Rhola_00010740.
2. L-Glutamyl-tRNA(Glu) <=> (S)-4-Amino-5-oxopentanoate. L-Glutamyl-tRNA(Glu) + NADPH + H+ <=> (S)-4-Amino-5-oxopentanoate + tRNA(Glu) + NADP+ (R04109, EC 1.2.1.70). Catalysed by glutamyl-tRNA reductase: Rhola_00002890.
3. (S)-4-Amino-5-oxopentanoate <=> 5-Aminolevulinate. 5-Aminolevulinate <=> (S)-4-Amino-5-oxopentanoate (R02272, EC 5.4.3.8). Catalysed by glutamate-1-semialdehyde 2,1-aminomutase: Rhola_00002860, Rhola_00005660.
4. 5-Aminolevulinate <=> Porphobilinogen. 2 5-Aminolevulinate <=> Porphobilinogen + 2 H2O (R00036, EC 4.2.1.24). Catalysed by porphobilinogen synthase: Rhola_00002870.
5. Porphobilinogen <=> Hydroxymethylbilane. 4 Porphobilinogen + H2O <=> Hydroxymethylbilane + 4 Ammonia (R00084, EC 2.5.1.61). Catalysed by hydroxymethylbilane synthase: Rhola_00002880.
6. Hydroxymethylbilane <=> Uroporphyrinogen III. Reaction R03165. No gene is listed for this step.
7. Uroporphyrinogen III <=> Coproporphyrinogen III. Uroporphyrinogen III <=> Coproporphyrinogen III + 4 CO2 (R03197, EC 4.1.1.37). Catalysed by uroporphyrinogen decarboxylase: Rhola_00002900.
8. Coproporphyrinogen III <=> Protoporphyrinogen IX. Reaction R03220 or R06895. No gene is listed for this step.
9. Protoporphyrinogen IX <=> Protoporphyrin. Protoporphyrinogen IX + 3 Oxygen <=> Protoporphyrin + 3 Hydrogen peroxide (R03222, EC 1.3.3.4). Catalysed by protoporphyrinogen/coproporphyrinogen III oxidase: Rhola_00002910.
10. Protoporphyrin <=> Heme. Protoporphyrin + Fe2+ <=> Heme + 2 H+ (R00310, EC 4.98.1.1). Catalysed by protoporphyrin/coproporphyrin ferrochelatase: Rhola_00002930.

Reaction sequence 9 (genes listed for only part of it):
1. D-Glyceraldehyde 3-phosphate + Pyruvate <=> 1-Deoxy-D-xylulose 5-phosphate. Pyruvate + D-Glyceraldehyde 3-phosphate <=> 1-Deoxy-D-xylulose 5-phosphate + CO2 (R05636, EC 2.2.1.7). Catalysed by 1-deoxy-D-xylulose-5-phosphate synthase: Rhola_00006950.
2. 1-Deoxy-D-xylulose 5-phosphate <=> 2-C-Methyl-D-erythritol 4-phosphate. 2-C-Methyl-D-erythritol 4-phosphate + NADP+ <=> 1-Deoxy-D-xylulose 5-phosphate + NADPH + H+ (R05688, EC 1.1.1.267). Catalysed by 1-deoxy-D-xylulose-5-phosphate reductoisomerase: Rhola_00004420.
3. 2-C-Methyl-D-erythritol 4-phosphate <=> 4-(Cytidine 5'-diphospho)-2-C-methyl-D-erythritol. 2-C-Methyl-D-erythritol 4-phosphate + CTP <=> 4-(Cytidine 5'-diphospho)-2-C-methyl-D-erythritol + Diphosphate (R05633, EC 2.7.7.60). Catalysed by 2-C-methyl-D-erythritol 4-phosphate cytidylyltransferase / 2-C-methyl-D-erythritol 2,4-cyclodiphosphate synthase: Rhola_00003730.
4. 4-(Cytidine 5'-diphospho)-2-C-methyl-D-erythritol <=> 2-Phospho-4-(cytidine 5'-diphospho)-2-C-methyl-D-erythritol. 4-(Cytidine 5'-diphospho)-2-C-methyl-D-erythritol + ATP <=> 2-Phospho-4-(cytidine 5'-diphospho)-2-C-methyl-D-erythritol + ADP (R05634, EC 2.7.1.148). Catalysed by 4-diphosphocytidyl-2-C-methyl-D-erythritol kinase: Rhola_00010190.
5. 2-Phospho-4-(cytidine 5'-diphospho)-2-C-methyl-D-erythritol <=> 2-C-Methyl-D-erythritol 2,4-cyclodiphosphate. 2-Phospho-4-(cytidine 5'-diphospho)-2-C-methyl-D-erythritol <=> 2-C-Methyl-D-erythritol 2,4-cyclodiphosphate + CMP (R05637, EC 4.6.1.12). Catalysed by 2-C-methyl-D-erythritol 4-phosphate cytidylyltransferase / 2-C-methyl-D-erythritol 2,4-cyclodiphosphate synthase: Rhola_00003730.
6. 2-C-Methyl-D-erythritol 2,4-cyclodiphosphate <=> 1-Hydroxy-2-methyl-2-butenyl 4-diphosphate. 2-C-Methyl-D-erythritol 2,4-cyclodiphosphate + 2 Reduced ferredoxin <=> 1-Hydroxy-2-methyl-2-butenyl 4-diphosphate + H2O + 2 Oxidized ferredoxin (R08689, EC 1.17.7.1). Catalysed by (E)-4-hydroxy-3-methylbut-2-enyl-diphosphate synthase: Rhola_00004440. Alternatively: 1-Hydroxy-2-methyl-2-butenyl 4-diphosphate + H2O + Oxidized flavodoxin <=> 2-C-Methyl-D-erythritol 2,4-cyclodiphosphate + Reduced flavodoxin (R10859, EC 1.17.7.3). Catalysed by (E)-4-hydroxy-3-methylbut-2-enyl-diphosphate synthase: Rhola_00004440.
7. 1-Hydroxy-2-methyl-2-butenyl 4-diphosphate <=> Isopentenyl diphosphate. 1-Hydroxy-2-methyl-2-butenyl 4-diphosphate + 2 Reduced ferredoxin + 2 H+ <=> Isopentenyl diphosphate + 2 Oxidized ferredoxin + H2O (R05884, EC 1.17.7.4). Catalysed by 4-hydroxy-3-methylbut-2-en-1-yl diphosphate reductase: Rhola_00009850.
8. Isopentenyl diphosphate <=> Dimethylallyl diphosphate. Reaction R01123. No gene is listed for this step.

Reaction sequence 10 (genes listed for only part of it):
1. L-Aspartate <=> 4-Phospho-L-aspartate. Reaction R00480 (Rhola_00003130), as in step 1 of reaction sequence 3.
2. 4-Phospho-L-aspartate <=> L-Aspartate 4-semialdehyde. Reaction R02291 (Rhola_00003140), as in step 2 of reaction sequence 3.
3. L-Aspartate 4-semialdehyde <=> (2S,4S)-4-Hydroxy-2,3,4,5-tetrahydrodipicolinate. L-Aspartate 4-semialdehyde + Pyruvate <=> (2S,4S)-4-Hydroxy-2,3,4,5-tetrahydrodipicolinate + H2O (R10147, EC 4.3.3.7). Catalysed by 4-hydroxy-tetrahydrodipicolinate synthase: Rhola_00004700.
4. (2S,4S)-4-Hydroxy-2,3,4,5-tetrahydrodipicolinate <=> 2,3,4,5-Tetrahydrodipicolinate. 2,3,4,5-Tetrahydrodipicolinate + NAD+ + H2O <=> (2S,4S)-4-Hydroxy-2,3,4,5-tetrahydrodipicolinate + NADH + H+ (R04198, EC 1.17.1.8). Catalysed by 4-hydroxy-tetrahydrodipicolinate reductase: Rhola_00004640. Alternatively: 2,3,4,5-Tetrahydrodipicolinate + NADP+ + H2O <=> (2S,4S)-4-Hydroxy-2,3,4,5-tetrahydrodipicolinate + NADPH + H+ (R04199, EC 1.17.1.8). Catalysed by 4-hydroxy-tetrahydrodipicolinate reductase: Rhola_00004640.
5. 2,3,4,5-Tetrahydrodipicolinate <=> LL-2,6-Diaminoheptanedioate. Reaction R07613. No gene is listed for this step.
6. LL-2,6-Diaminoheptanedioate <=> meso-2,6-Diaminoheptanedioate (R02735, EC 5.1.1.7). Catalysed by diaminopimelate epimerase: Rhola_00004810.
7. meso-2,6-Diaminoheptanedioate <=> L-Lysine. meso-2,6-Diaminoheptanedioate <=> L-Lysine + CO2 (R00451, EC 4.1.1.20). Catalysed by diaminopimelate decarboxylase: Rhola_00004100.

Reaction sequence 11 (genes listed for only part of it):
1. Chorismate <=> Isochorismate (R01717, EC 5.4.4.2). Catalysed by menaquinone-specific isochorismate synthase: Rhola_00002120.
2. Isochorismate <=> 2-Succinyl-5-enolpyruvyl-6-hydroxy-3-cyclohexene-1-carboxylate. Isochorismate + 2-Oxoglutarate <=> 2-Succinyl-5-enolpyruvyl-6-hydroxy-3-cyclohexene-1-carboxylate + CO2 (R08165, EC 2.2.1.9). Catalysed by 2-succinyl-5-enolpyruvyl-6-hydroxy-3-cyclohexene-1-carboxylate synthase: Rhola_00002110.
3. 2-Succinyl-5-enolpyruvyl-6-hydroxy-3-cyclohexene-1-carboxylate <=> (1R,6R)-6-Hydroxy-2-succinylcyclohexa-2,4-diene-1-carboxylate. Reaction R08166. No gene is listed for this step.
4. (1R,6R)-6-Hydroxy-2-succinylcyclohexa-2,4-diene-1-carboxylate <=> 2-Succinylbenzoate. 2-Succinylbenzoate + H2O <=> (1R,6R)-6-Hydroxy-2-succinylcyclohexa-2,4-diene-1-carboxylate (R04031, EC 4.2.1.113). Catalysed by o-succinylbenzoate synthase: Rhola_00002050, Rhola_00006460.
5. 2-Succinylbenzoate <=> 2-Succinylbenzoyl-CoA. ATP + 2-Succinylbenzoate + CoA <=> AMP + Diphosphate + 2-Succinylbenzoyl-CoA (R04030, EC 6.2.1.26). Catalysed by o-succinylbenzoate---CoA ligase: Rhola_00002070.
6. 2-Succinylbenzoyl-CoA <=> 1,4-Dihydroxy-2-naphthoyl-CoA. 2-Succinylbenzoyl-CoA <=> 1,4-Dihydroxy-2-naphthoyl-CoA + H2O (R07263, EC 4.1.3.36). Catalysed by naphthoate synthase: Rhola_00002060.
7. 1,4-Dihydroxy-2-naphthoyl-CoA <=> 1,4-Dihydroxy-2-naphthoate. Reaction R07262. No gene is listed for this step.
8. 1,4-Dihydroxy-2-naphthoate + all-trans-Polyprenyl diphosphate <=> Demethylmenaquinol. all-trans-Polyprenyl diphosphate + 1,4-Dihydroxy-2-naphthoate <=> Demethylmenaquinol + Diphosphate + CO2 (R10757, EC 2.5.1.74). Catalysed by 1,4-dihydroxy-2-naphthoate polyprenyltransferase: Rhola_00002080.
9. Demethylmenaquinol <=> Menaquinol. Demethylmenaquinol + S-Adenosyl-L-methionine <=> Menaquinol + S-Adenosyl-L-homocysteine (R09736, EC 2.1.1.163). Catalysed by demethylmenaquinone methyltransferase / 2-methoxy-6-polyprenyl-1,4-benzoquinol methylase: Rhola_00002140.

Reaction sequence 12 (genes listed for only part of it):
1. Phosphoenolpyruvate + D-Erythrose 4-phosphate <=> 2-Dehydro-3-deoxy-D-arabino-heptonate 7-phosphate. Phosphoenolpyruvate + D-Erythrose 4-phosphate + H2O <=> 2-Dehydro-3-deoxy-D-arabino-heptonate 7-phosphate + Orthophosphate (R01826, EC 2.5.1.54). Catalysed by 3-deoxy-7-phosphoheptulonate synthase: Rhola_00008740.
2. 2-Dehydro-3-deoxy-D-arabino-heptonate 7-phosphate <=> 3-Dehydroquinate. 2-Dehydro-3-deoxy-D-arabino-heptonate 7-phosphate <=> 3-Dehydroquinate + Orthophosphate (R03083, EC 4.2.3.4). Catalysed by 3-dehydroquinate synthase: Rhola_00007330.
3. 3-Dehydroquinate <=> 3-Dehydroshikimate. 3-Dehydroquinate <=> 3-Dehydroshikimate + H2O (R03084, EC 4.2.1.10). Catalysed by 3-dehydroquinate dehydratase II: Rhola_00007340.
4. 3-Dehydroshikimate <=> Shikimate. Reaction R02413. No gene is listed for this step.
5. Shikimate <=> Shikimate 3-phosphate. ATP + Shikimate <=> ADP + Shikimate 3-phosphate (R02412, EC 2.7.1.71). Catalysed by shikimate kinase: Rhola_00007320.
6. Shikimate 3-phosphate <=> 5-O-(1-Carboxyvinyl)-3-phosphoshikimate. Phosphoenolpyruvate + Shikimate 3-phosphate <=> Orthophosphate + 5-O-(1-Carboxyvinyl)-3-phosphoshikimate (R03460, EC 2.5.1.19). Catalysed by 3-phosphoshikimate 1-carboxyvinyltransferase: Rhola_00009570.
7. 5-O-(1-Carboxyvinyl)-3-phosphoshikimate <=> Chorismate. 5-O-(1-Carboxyvinyl)-3-phosphoshikimate <=> Chorismate + Orthophosphate (R01714, EC 4.2.3.5). Catalysed by chorismate synthase: Rhola_00007310.

Reaction sequence 13:
1. Chorismate <=> Anthranilate. Chorismate + Ammonia <=> Anthranilate + Pyruvate + H2O (R00985, EC 4.1.3.27). Catalysed by anthranilate synthase component I: Rhola_00007550. Alternatively: Chorismate + L-Glutamine <=> Anthranilate + Pyruvate + L-Glutamate (R00986, EC 4.1.3.27). Catalysed by anthranilate synthase component I: Rhola_00007550.
2. Anthranilate <=> N-(5-Phospho-D-ribosyl)anthranilate. N-(5-Phospho-D-ribosyl)anthranilate + Diphosphate <=> Anthranilate + 5-Phospho-alpha-D-ribose 1-diphosphate (R01073, EC 2.4.2.18). Catalysed by anthranilate phosphoribosyltransferase: Rhola_00008320.
3. N-(5-Phospho-D-ribosyl)anthranilate <=> 1-(2-Carboxyphenylamino)-1-deoxy-D-ribulose 5-phosphate (R03509, EC 5.3.1.24). Catalysed by phosphoribosyl isomerase A: Rhola_00004890.
4. 1-(2-Carboxyphenylamino)-1-deoxy-D-ribulose 5-phosphate <=> Indoleglycerol phosphate. 1-(2-Carboxyphenylamino)-1-deoxy-D-ribulose 5-phosphate <=> Indoleglycerol phosphate + CO2 + H2O (R03508, EC 4.1.1.48). Catalysed by indole-3-glycerol phosphate synthase: Rhola_00007580.
5. Indoleglycerol phosphate <=> L-Tryptophan. L-Serine + Indoleglycerol phosphate <=> L-Tryptophan + D-Glyceraldehyde 3-phosphate + H2O (R02722, EC 4.2.1.20). Catalysed by tryptophan synthase alpha chain: Rhola_00007600; tryptophan synthase beta chain: Rhola_00007590.

Reaction sequence 14 (genes listed for only part of it):
1. Ammonia <=> L-Glutamine. ATP + L-Glutamate + Ammonia <=> ADP + Orthophosphate + L-Glutamine (R00253, EC 6.3.1.2). Catalysed by glutamine synthetase: Rhola_00006670, Rhola_00006690.
2. L-Glutamine <=> Carbamoyl phosphate. 2 ATP + L-Glutamine + HCO3- + H2O <=> 2 ADP + Orthophosphate + L-Glutamate + Carbamoyl phosphate (R00575, EC 6.3.5.5). Catalysed by carbamoyl-phosphate synthase large subunit: Rhola_00007420; carbamoyl-phosphate synthase small subunit: Rhola_00007410.
3. Carbamoyl phosphate <=> L-Citrulline. Carbamoyl phosphate + L-Ornithine <=> Orthophosphate + L-Citrulline (R01398, EC 2.1.3.3). Catalysed by ornithine carbamoyltransferase: Rhola_00005010.
4. L-Citrulline <=> N-(L-Arginino)succinate. ATP + L-Citrulline + L-Aspartate <=> AMP + Diphosphate + N-(L-Arginino)succinate (R01954, EC 6.3.4.5). Catalysed by argininosuccinate synthase: Rhola_00005530.
5. N-(L-Arginino)succinate <=> L-Arginine. N-(L-Arginino)succinate <=> Fumarate + L-Arginine (R01086, EC 4.3.2.1). Catalysed by argininosuccinate lyase: Rhola_00005020.
6. L-Arginine <=> CO2 + Ammonia. Reaction R13308. No gene is listed for this step.

Reaction sequence 15:
1. Chorismate <=> Prephenate (R01715, EC 5.4.99.5). Catalysed by chorismate mutase: Rhola_00008890.
2. Prephenate <=> Phenylpyruvate. Prephenate <=> Phenylpyruvate + H2O + CO2 (R01373, EC 4.2.1.51). Catalysed by prephenate dehydratase: Rhola_00000660.
3. Phenylpyruvate <=> L-Phenylalanine. L-Phenylalanine + 2-Oxoglutarate <=> Phenylpyruvate + L-Glutamate (R00694, EC 2.6.1.1, 2.6.1.9). Catalysed by aspartate aminotransferase: Rhola_00002330; histidinol-phosphate aminotransferase: Rhola_00004860.

Reaction sequence 16:
1. Dimethylallyl diphosphate + Isopentenyl diphosphate <=> Geranyl diphosphate. Dimethylallyl diphosphate + Isopentenyl diphosphate <=> Diphosphate + Geranyl diphosphate (R01658, EC 2.5.1.1). Catalysed by geranylgeranyl diphosphate synthase, type I: Rhola_00008700.
2. Geranyl diphosphate + Isopentenyl diphosphate <=> trans,trans-Farnesyl diphosphate. Geranyl diphosphate + Isopentenyl diphosphate <=> Diphosphate + trans,trans-Farnesyl diphosphate (R02003, EC 2.5.1.10). Catalysed by geranylgeranyl diphosphate synthase, type I: Rhola_00008700.
3. trans,trans-Farnesyl diphosphate + Isopentenyl diphosphate <=> Geranylgeranyl diphosphate. trans,trans-Farnesyl diphosphate + Isopentenyl diphosphate <=> Diphosphate + Geranylgeranyl diphosphate (R02061, EC 2.5.1.29). Catalysed by geranylgeranyl diphosphate synthase, type I: Rhola_00008700.

Reaction sequence 17 (genes listed for only part of it):
1. L-Valine <=> 3-Methyl-2-oxobutanoic acid. Reaction R01214 (Rhola_00010760), as in step 5 of reaction sequence 1.
2. 3-Methyl-2-oxobutanoic acid <=> 2-Dehydropantoate. 5,10-Methylenetetrahydrofolate + 3-Methyl-2-oxobutanoic acid + H2O <=> Tetrahydrofolate + 2-Dehydropantoate (R01226, EC 2.1.2.11). Catalysed by 3-methyl-2-oxobutanoate hydroxymethyltransferase: Rhola_00006640.
3. 2-Dehydropantoate <=> (R)-Pantoate. Reaction R02472. No gene is listed for this step.
4. New starting compound: L-Aspartate <=> beta-Alanine. Reaction R00489. No gene is listed for this step.
5. (R)-Pantoate + beta-Alanine <=> Pantothenate. ATP + (R)-Pantoate + beta-Alanine <=> AMP + Diphosphate + Pantothenate (R02473, EC 6.3.2.1). Catalysed by pantoate--beta-alanine ligase: Rhola_00001680.

Further reactions:
* OPC8-CoA <=> trans-2-Enoyl-OPC8-CoA. OPC8-CoA + FAD <=> trans-2-Enoyl-OPC8-CoA + FADH2 (R07888, EC 1.3.3.6). Catalysed by acyl-CoA oxidase: Rhola_00013200.
* 3-Oxo-OPC8-CoA <=> OPC6-CoA. OPC6-CoA + Acetyl-CoA <=> CoA + 3-Oxo-OPC8-CoA (R07891, EC 2.3.1.16). Catalysed by acetyl-CoA acyltransferase: Rhola_00013190.
* OPC6-CoA <=> trans-2-Enoyl-OPC6-CoA. OPC6-CoA + FAD <=> trans-2-Enoyl-OPC6-CoA + FADH2 (R07892, EC 1.3.3.6). Catalysed by acyl-CoA oxidase: Rhola_00013200.
* 3-Oxo-OPC6-CoA <=> OPC4-CoA. OPC4-CoA + Acetyl-CoA <=> CoA + 3-Oxo-OPC6-CoA (R07895, EC 2.3.1.16). Catalysed by acetyl-CoA acyltransferase: Rhola_00013190.
* OPC4-CoA <=> trans-2-Enoyl-OPC4-CoA. OPC4-CoA + FAD <=> trans-2-Enoyl-OPC4-CoA + FADH2 (R07896, EC 1.3.3.6). Catalysed by acyl-CoA oxidase: Rhola_00013200.
* 3-Oxo-OPC4-CoA <=> (+)-7-Isojasmonic acid CoA. (+)-7-Isojasmonic acid CoA + Acetyl-CoA <=> CoA + 3-Oxo-OPC4-CoA (R07899, EC 2.3.1.16). Catalysed by acetyl-CoA acyltransferase: Rhola_00013190.
* Geranylgeranyl diphosphate <=> Prephytoene diphosphate. 2 Geranylgeranyl diphosphate <=> Diphosphate + Prephytoene diphosphate (R02065, EC 2.5.1.32). Catalysed by 15-cis-phytoene synthase: Rhola_00010860.
* Prephytoene diphosphate <=> 15-cis-Phytoene. Prephytoene diphosphate <=> Diphosphate + 15-cis-Phytoene (R04218, EC 2.5.1.32). Catalysed by 15-cis-phytoene synthase: Rhola_00010860.
* Acetyl-CoA <=> Acetoacetyl-CoA. 2 Acetyl-CoA <=> CoA + Acetoacetyl-CoA (R00238, EC 2.3.1.16). Catalysed by acetyl-CoA acyltransferase: Rhola_00013190.
* Glyoxylate + L-Glutamate <=> 2-Oxoglutarate + Glycine. Glycine + 2-Oxoglutarate <=> Glyoxylate + L-Glutamate (R00372, EC 2.6.1.-). Catalysed by 2-aminoadipate transaminase: Rhola_00013990.
* Glycine <=> L-Serine. 5,10-Methylenetetrahydrofolate + Glycine + H2O <=> Tetrahydrofolate + L-Serine (R00945, EC 2.1.2.1). Catalysed by glycine hydroxymethyltransferase: Rhola_00011750.
* Glycine <=> Ammonia. Glycine + Tetrahydrofolate + NAD+ <=> 5,10-Methylenetetrahydrofolate + Ammonia + CO2 + NADH + H+ (R01221, EC 1.4.1.27). Catalysed by dihydrolipoyl dehydrogenase: Rhola_00006760.
* 2-Methoxy-6-all-trans-polyprenyl-1,4-benzoquinol <=> 5-Methoxy-2-methyl-3-(all-trans-polyprenyl)benzene-1,4-diol. S-Adenosyl-L-methionine + 2-Methoxy-6-all-trans-polyprenyl-1,4-benzoquinol <=> S-Adenosyl-L-homocysteine + 5-Methoxy-2-methyl-3-(all-trans-polyprenyl)benzene-1,4-diol (R09737, EC 2.1.1.201). Catalysed by demethylmenaquinone methyltransferase / 2-methoxy-6-polyprenyl-1,4-benzoquinol methylase: Rhola_00002140.
* D-Fructose 6-phosphate <=> D-Mannose 6-phosphate. D-Mannose 6-phosphate <=> D-Fructose 6-phosphate (R00772, EC 5.3.1.8). Catalysed by mannose-6-phosphate isomerase: Rhola_00011230.
* D-Mannose 6-phosphate <=> D-Mannose 1-phosphate (R01818, EC 5.4.2.8). Catalysed by phosphomannomutase: Rhola_00011180, Rhola_00011420.
* D-Mannose 1-phosphate <=> GDP-mannose. GTP + D-Mannose 1-phosphate <=> Diphosphate + GDP-mannose (R00885, EC 2.7.7.13). Catalysed by mannose-1-phosphate guanylyltransferase: Rhola_00011520.
* Anthraniloyl-CoA <=> 2-Methylquinolin-4-ol. Anthraniloyl-CoA + 2 Malonyl-CoA <=> 2-Methylquinolin-4-ol + 3 CO2 + 3 CoA (R12049, EC 2.3.1.-). Catalysed by acyl carrier protein: Rhola_00006490.
* Indoleglycerol phosphate <=> Indole. Indoleglycerol phosphate <=> Indole + D-Glyceraldehyde 3-phosphate (R02340, EC 4.2.1.20). Catalysed by tryptophan synthase alpha chain: Rhola_00007600; tryptophan synthase beta chain: Rhola_00007590.
* L-Methionine <=> S-Adenosyl-L-methionine. Orthophosphate + Diphosphate + S-Adenosyl-L-methionine <=> ATP + L-Methionine + H2O (R00177, EC 2.5.1.6). Catalysed by S-adenosylmethionine synthetase: Rhola_00014010.
* Acetyl-CoA + Oxaloacetate <=> Citrate. Citrate + CoA <=> Acetyl-CoA + H2O + Oxaloacetate (R00351, EC 2.3.3.1). Catalysed by citrate synthase: Rhola_00009130.
* Citrate <=> cis-Aconitate. Citrate <=> cis-Aconitate + H2O (R01325, EC 4.2.1.3). Catalysed by aconitate hydratase A / 2-methylisocitrate dehydratase: Rhola_00006940.

This pathway is Biosynthesis of secondary metabolites - Rhodoluna lacicola.
KEGG pathway rla01110
Class: Pathway map
